367737.6 (emmamglass/PATHGENN): Pantothenate and CoA biosynthesis
Organism: Aliarcobacter butzleri RM4018
13 reactions and 14 genes.
The model file names no subsystems; reactions are grouped by the subsystem or pathway that their identifiers have in BiGG, VMH, KEGG or MetaCyc, so a group may be only a fragment of its pathway.
The model names genes by KEGG entries, such as abu:Abu_1157. These are probably homologs, not this organism's own genes.

- 2 Pyruvate + H+ => ALCTT + CO2 in the cytosol. Acetolactate Synthase (EC 2.2.1.6), encoded by abu:Abu_1157 or abu:Abu_1156 or abu:Abu_2149.
- NADPH + H+ + ALCTT <=> NADP + 2,3-Dihydroxy-isovalerate in the cytosol. 2,3-Dihydroxy-3-Methylbutanoate:Nadp+ Oxidoreductase (Isomerizing) (EC 1.1.1.86), encoded by abu:Abu_0237.
- 2,3-Dihydroxy-isovalerate => H2O + 3-Methyl-2-oxobutanoate in the cytosol. 2,3-Dihydroxy-3-methylbutanoate hydro-lyase (EC 4.2.1.9), encoded by abu:Abu_2100.
- H2O + 3-Methyl-2-oxobutanoate + 5-10-Methylenetetrahydrofolate <=> 2-Dehydropantoate + Tetrahydrofolate in the cytosol. 3-CH3-2-OXOBUTANOATE-OH-CH3-XFER-RXN (EC 2.1.2.11), encoded by abu:Abu_1775.
- Pantoate + NADP <=> NADPH + H+ + 2-Dehydropantoate in the cytosol. (R)-Pantoate:NADP+ 2-oxidoreductase (EC 1.1.1.169), encoded by sdz:Asd1617_00381 or abu:Abu_2142.
- apo-ACP + CoA <=> Adenosine 3-5-bisphosphate + ACP in the cytosol. CoA:apo-[acyl-carrier-protein] pantetheinephosphotransferase (EC 2.7.8.-, 2.7.8.7), encoded by nci:NCTC10296_00707 or abu:Abu_0217.
- Pantetheine + ATP <=> Phosphopantetheine + ADP + H+ in the cytosol. ATP:pantothenate 4'-phosphotransferase (EC 2.7.1.33, 2.7.1.34), encoded by abu:Abu_0321.
- ATP + Phosphopantetheine => Dephospho-CoA + PPi in the cytosol. Pantetheine-Phosphate Adenylyltransferase (EC 2.7.7.3), encoded by abu:Abu_0967.
- ATP + Dephospho-CoA => ADP + CoA + H+ in the cytosol. Dephospho-Coa Kinase (EC 2.7.1.24), encoded by abu:Abu_0143.
- ATP + PAN <=> ADP + H+ + 4-phosphopantothenate in the cytosol. ATP:pantothenate 4'-phosphotransferase (EC 2.7.1.33), encoded by abu:Abu_0321.
- 4-phosphopantothenate + CTP + L-Cysteine => PPi + CMP + 2 H+ + (R)-4'-Phosphopantothenoyl-L-cysteine in the cytosol. (R)-4'-Phosphopantothenate:L-Cysteine Ligase (EC 6.3.2.5), encoded by abu:Abu_2203.
- (R)-4'-Phosphopantothenoyl-L-cysteine + H+ => Phosphopantetheine + CO2 in the cytosol. N-[(R)-4'-Phosphopantothenoyl]-L-cysteine carboxy-lyase (EC 4.1.1.36), encoded by abu:Abu_2203.
- N-Pantothenoylcysteine + ATP <=> ADP + H+ + (R)-4'-Phosphopantothenoyl-L-cysteine in the cytosol. ATP:pantothenate 4'-phosphotransferase (EC 2.7.1.33), encoded by abu:Abu_0321.